One subsystem of AGORA2 Pediococcus acidilactici D3, a genome-scale metabolic model of Pediococcus acidilactici D3, version 2.01: 6 reactions and 1 gene.
Reactions are grouped by the subsystem they have in other AGORA2 strains.

reaction | equation | compartment | EC | gene rule | PMID
Cobinamide adenyltransferase | ATP + Cobinamide + H+ <-> Adenosyl cobinamide + triphosphate(5-) | cytoplasm | 2.5.1.17 | - | -
Adenosyl cobinamide kinase | Adenosyl cobinamide + ATP -> Adenosyl cobinamide phosphate + ADP + H+ | cytoplasm | 2.7.1.156 | - | -
Adenosyl cobinamide phosphate guanyltransferase | Adenosyl cobinamide phosphate + GTP + H+ -> Adenosine-GDP-cobinamide + Diphosphate | cytoplasm | 2.7.1.156 | - | -
Adenosylcobalamin 5-phosphate synthase | Adenosine-GDP-cobinamide + N1-(alpha-D-ribosyl)-5,6-dimethylbenzimidazole -> Adenosylcobalamin + GMP + H+ | cytoplasm | 3.1.3.73 | - | -
Oxygen Independent coproporphyrinogen-III oxidase | 2 S-Adenosyl-L-methionine + Coproporphyrinogen III -> 2 CO2 + 2 5-Deoxyadenosine + 2 L-methionine + Protoporphyrinogen IX | cytoplasm | 1.3.99.22 | - | -
alpha-ribazole 5-phosphate phosphatase | N1-(5-Phospho-alpha-D-ribosyl)-5,6-dimethylbenzimidazole + H2O -> phosphate + N1-(alpha-D-ribosyl)-5,6-dimethylbenzimidazole | cytoplasm | 3.1.3.- | PAD3_RS05345 | -

Subsystem: Vitamin B12 metabolism